pinoresinol degradation in an organism or community that the file does not name
Subsystem of TRUNC_070 (petemeng/metagenomics-best-practices), a genome-scale metabolic model of an organism or community that the file does not name. It holds 6 reactions and 1 gene.

1. 3-oxoadipate:NAD+ oxidoreductase (rxn02141_c0), EC 1.3.1.32
   H+ + NADH + Maleylacetate → NAD + 3-Oxoadipate  (cytosol)
   Genes: TRUNC_070__k141_48685_4

2. 3-oxoadipate:NADP+ oxidoreductase (rxn02142_c0), EC 1.3.1.32
   H+ + NADPH + Maleylacetate → NADP + 3-Oxoadipate  (cytosol)
   Genes: TRUNC_070__k141_48685_4

3. vanillin:NAD oxidoreductase (rxn03969_c0), EC 1.2.1.67
   H2O + NAD + Vanillin → 2 H+ + NADH + Vanillate  (cytosol)
   Genes: TRUNC_070__k141_48685_4

4. G6PDH1 (rxn10902_c0), EC 1.2.1.67
   NAD + D-glucose-6-phosphate → H+ + NADH + 6-phospho-D-glucono-1-5-lactone  (cytosol)
   Genes: TRUNC_070__k141_48685_4

5. Vanillin: NAD oxidoreductase (34dhbald) (rxn12681_c0), EC 1.2.1.67
   H2O + NAD + Protocatechualdehyde ⇌ H+ + NADH + Protocatechuate  (cytosol)
   Genes: TRUNC_070__k141_48685_4

6. maleylacetate reductase (rxn16086_c0), EC 1.3.1.32
   H+ + NADH + 5-Methylmaleylacetate → NAD + 2-Methyl-3-oxoadipate  (cytosol)
   Genes: TRUNC_070__k141_48685_4